Organism: Rattus norvegicus
Category: Metabolic

Summary
A triglyceride (TG, triacylglycerol, TAG, or triacylglyceride) is an ester derived from glycerol and three fatty acids. Triglycerides are the main constituents of body fat in humans and other animals, as well as vegetable fat. They are also present in the blood to enable the bidirectional transference of adipose fat and blood glucose from the liver, and are a major component of human skin oils (Wikipedia). De novo biosynthesis of triglycerides is also known as the phosphatidic acid pathway, and it is mainly associated with the liver and adipose tissue. All membrane-localized enzymes are coloured dark green in the image. First, dihydroxyacetone phosphate (or glycerone phosphate) from glycolysis is used by the cytosolic enzyme glycerol-3-phosphate dehydrogenase [NAD(+)] to synthesize sn-glycerol 3-phosphate. Second, the mitochondrial outer membrane enzyme glycerol-3-phosphate acyltransferase esterifies an acyl-group to the sn-1 position of sn-glycerol 3-phosphate to form 1-acyl-sn-glycerol 3-phosphate (lysophosphatidic acid or LPA). The next three steps are localized to the endoplasmic reticulum membrane. The enzyme 1-acyl-sn-glycerol-3-phosphate acyltransferase converts LPA into phosphatidic acid (1,2-diacyl-sn-glycerol 3-phosphate) by esterifying an acyl-group to the sn-2 position of the glycerol backbone. Next, magnesium-dependent phosphatidate phosphatase catalyzes the conversion of phosphatidic acid into diacylglycerol. Last, the enzyme diacylglycerol O-acyltransferase synthesizes triacylglycerol from diacylglycerol and a fatty acyl-CoA.

Reactions and transport
1. NADH + Dihydroxyacetone phosphate + Hydrogen Ion => NAD + Glycerol 3-phosphate; enzyme: Glycerol-3-phosphate dehydrogenase [NAD(+)], cytoplasmic (Gpd1l)
2. Eicosatetraenoyl-CoA + Glycerol 3-phosphate => Coenzyme A + LPA(20:4(8Z,11Z,14Z,17Z)/0:0); enzyme: Glycerol-3-phosphate acyltransferase 2, mitochondrial (Gpat2)
3. Transport: LPA(20:4(8Z,11Z,14Z,17Z)/0:0) [Mitochondrial Outer Membrane] => LPA(20:4(8Z,11Z,14Z,17Z)/0:0) [Endoplasmic Reticulum Membrane]
4. LPA(20:4(8Z,11Z,14Z,17Z)/0:0) + Docosanoyl-CoA => Coenzyme A + PA(20:4(8Z,11Z,14Z,17Z)/22:0); enzyme: 1-acylglycerol-3-phosphate O-acyltransferase 1
5. PA(20:4(8Z,11Z,14Z,17Z)/22:0) + Water => DG(20:4(8Z,11Z,14Z,17Z)/22:0/0:0) + Phosphate; enzyme: Lipin 2
6. Docosahexaenoyl-CoA + DG(20:4(8Z,11Z,14Z,17Z)/22:0/0:0) => Coenzyme A + TG(20:4(8Z,11Z,14Z,17Z)/22:0/22:6(4Z,7Z,10Z,13Z,16Z,19Z)); enzyme: Diacylglycerol O-acyltransferase (Dgat1)

Linked pathways
Glycolysis via Dihydroxyacetone phosphate

Proteins
Glycerol-3-phosphate dehydrogenase [NAD(+)] (Gpd1l, D3ZAP9); Glycerol-3-phosphate acyltransferase 2, mitochondrial (Gpat2, D3ZI76); 1-acylglycerol-3-phosphate O-acyltransferase 1; Lipin 2; Diacylglycerol O-acyltransferase 1 (Dgat1, Q9ERM3)

Metabolites
Coenzyme A; DG(20:4(8Z,11Z,14Z,17Z)/22:0/0:0); Dihydroxyacetone phosphate; Docosahexaenoyl-CoA; Docosanoyl-CoA; Eicosatetraenoyl-CoA; Glycerol 3-phosphate; Hydrogen Ion; LPA(20:4(8Z,11Z,14Z,17Z)/0:0); NAD; NADH; PA(20:4(8Z,11Z,14Z,17Z)/22:0); Phosphate; TG(20:4(8Z,11Z,14Z,17Z)/22:0/22:6(4Z,7Z,10Z,13Z,16Z,19Z)); Water

Pathway: De Novo Triacylglycerol Biosynthesis TG(20:4(8Z,11Z,14Z,17Z)/22:0/22:6(4Z,7Z,10Z,13Z,16Z,19Z)) (SMP0092166, PW093187)